One subsystem of Mus musculus (SchroederLabWSU/ecMMU1868-TPS), a genome-scale metabolic model of Mus musculus: 317 reactions and 36 genes (part 2 of 3).

- Cholesterol-Ester-7-Tetrade [endoplasmic_reticulum] + H2O [endoplasmic_reticulum] + 0.00421911 prot_Q64285 [cytoplasm] → 7Z-Tetradecenoic Acid [endoplasmic_reticulum] + Cholesterol [endoplasmic_reticulum] + H+ [endoplasmic_reticulum]. Steryl-Ester Acylhydrolase, encoded by Cel.
- 5Z-Tetradecenoyl Coenzyme A [endoplasmic_reticulum] + Cholesterol [endoplasmic_reticulum] + 106522 prot_Q06EZ3 [cytoplasm] → Cholesterol-Ester-5-Tetra [endoplasmic_reticulum] + CoA [endoplasmic_reticulum]. Acyl Coenzyme A:Cholesterol O-Acyltransferase, encoded by Soat1.
- Cholesterol-Ester-5-Tetra [endoplasmic_reticulum] + H2O [endoplasmic_reticulum] + 0.00290465 prot_Q3TEL5 [cytoplasm] → 5Z-Tetradecenoic Acid [endoplasmic_reticulum] + Cholesterol [endoplasmic_reticulum] + H+ [endoplasmic_reticulum]. Steryl-Ester Acylhydrolase, encoded by Lipa.
- 5Z-Tetradecenoyl Coenzyme A [endoplasmic_reticulum] + Cholesterol [endoplasmic_reticulum] + 53587.4 prot_F6SMH4 [cytoplasm] → Cholesterol-Ester-5-Tetra [endoplasmic_reticulum] + CoA [endoplasmic_reticulum]. Acyl Coenzyme A:Cholesterol O-Acyltransferase, encoded by Soat2.
- Cholesterol-Ester-5-Tetra [endoplasmic_reticulum] + H2O [endoplasmic_reticulum] + 0.00421911 prot_Q64285 [cytoplasm] → 5Z-Tetradecenoic Acid [endoplasmic_reticulum] + Cholesterol [endoplasmic_reticulum] + H+ [endoplasmic_reticulum]. Steryl-Ester Acylhydrolase, encoded by Cel.
- Cholesterol [endoplasmic_reticulum] + 106522 prot_Q06EZ3 [cytoplasm] + Pentadecanoyl Coenzyme A [endoplasmic_reticulum] → Cholest-5-En-3B-Yl (Pentadecanoate) [endoplasmic_reticulum] + CoA [endoplasmic_reticulum]. Acyl Coenzyme A:Cholesterol O-Acyltransferase, encoded by Soat1.
- Cholest-5-En-3B-Yl (Pentadecanoate) [endoplasmic_reticulum] + H2O [endoplasmic_reticulum] + 10.3596 prot_Q3TEL5 [cytoplasm] → Cholesterol [endoplasmic_reticulum] + H+ [endoplasmic_reticulum] + Pentadecanoic Acid [endoplasmic_reticulum]. Steryl-Ester Acylhydrolase, encoded by Lipa.
- Cholesterol [endoplasmic_reticulum] + 53587.4 prot_F6SMH4 [cytoplasm] + Pentadecanoyl Coenzyme A [endoplasmic_reticulum] → Cholest-5-En-3B-Yl (Pentadecanoate) [endoplasmic_reticulum] + CoA [endoplasmic_reticulum]. Acyl Coenzyme A:Cholesterol O-Acyltransferase, encoded by Soat2.
- Cholest-5-En-3B-Yl (Pentadecanoate) [endoplasmic_reticulum] + H2O [endoplasmic_reticulum] + 0.00421911 prot_Q64285 [cytoplasm] → Cholesterol [endoplasmic_reticulum] + H+ [endoplasmic_reticulum] + Pentadecanoic Acid [endoplasmic_reticulum]. Steryl-Ester Acylhydrolase, encoded by Cel.
- 7Z-Hexadecenoyl Coenzyme A [endoplasmic_reticulum] + Cholesterol [endoplasmic_reticulum] + 106522 prot_Q06EZ3 [cytoplasm] → Cholesterol-Ester-7-Hexa [endoplasmic_reticulum] + CoA [endoplasmic_reticulum]. Acyl Coenzyme A:Cholesterol O-Acyltransferase, encoded by Soat1.
- Cholesterol-Ester-7-Hexa [endoplasmic_reticulum] + H2O [endoplasmic_reticulum] + 0.00290465 prot_Q3TEL5 [cytoplasm] → 7Z-Hexadecenoic Acid [endoplasmic_reticulum] + Cholesterol [endoplasmic_reticulum] + H+ [endoplasmic_reticulum]. Steryl-Ester Acylhydrolase, encoded by Lipa.
- 7Z-Hexadecenoyl Coenzyme A [endoplasmic_reticulum] + Cholesterol [endoplasmic_reticulum] + 53587.4 prot_F6SMH4 [cytoplasm] → Cholesterol-Ester-7-Hexa [endoplasmic_reticulum] + CoA [endoplasmic_reticulum]. Acyl Coenzyme A:Cholesterol O-Acyltransferase, encoded by Soat2.
- Cholesterol-Ester-7-Hexa [endoplasmic_reticulum] + H2O [endoplasmic_reticulum] + 0.00421911 prot_Q64285 [cytoplasm] → 7Z-Hexadecenoic Acid [endoplasmic_reticulum] + Cholesterol [endoplasmic_reticulum] + H+ [endoplasmic_reticulum]. Steryl-Ester Acylhydrolase, encoded by Cel.
- Cholesterol [endoplasmic_reticulum] + Heptadecanoyl Coenzyme A [endoplasmic_reticulum] + 106522 prot_Q06EZ3 [cytoplasm] → Cholest-5-En-3B-Yl (Heptadecanoate) [endoplasmic_reticulum] + CoA [endoplasmic_reticulum]. Acyl Coenzyme A:Cholesterol O-Acyltransferase, encoded by Soat1.
- Cholest-5-En-3B-Yl (Heptadecanoate) [endoplasmic_reticulum] + H2O [endoplasmic_reticulum] + 11.018 prot_Q3TEL5 [cytoplasm] → Cholesterol [endoplasmic_reticulum] + H+ [endoplasmic_reticulum] + Margaric Acid [endoplasmic_reticulum]. Steryl-Ester Acylhydrolase, encoded by Lipa.
- Cholesterol [endoplasmic_reticulum] + Heptadecanoyl Coenzyme A [endoplasmic_reticulum] + 53587.4 prot_F6SMH4 [cytoplasm] → Cholest-5-En-3B-Yl (Heptadecanoate) [endoplasmic_reticulum] + CoA [endoplasmic_reticulum]. Acyl Coenzyme A:Cholesterol O-Acyltransferase, encoded by Soat2.
- Cholest-5-En-3B-Yl (Heptadecanoate) [endoplasmic_reticulum] + H2O [endoplasmic_reticulum] + 0.00421911 prot_Q64285 [cytoplasm] → Cholesterol [endoplasmic_reticulum] + H+ [endoplasmic_reticulum] + Margaric Acid [endoplasmic_reticulum]. Steryl-Ester Acylhydrolase, encoded by Cel.
- 10Z-Heptadecenoyl Coenzyme A [endoplasmic_reticulum] + Cholesterol [endoplasmic_reticulum] + 106522 prot_Q06EZ3 [cytoplasm] → Cholest-5-En-3B-Yl (9Z-Heptadecenoate) [endoplasmic_reticulum] + CoA [endoplasmic_reticulum]. Acyl Coenzyme A:Cholesterol O-Acyltransferase, encoded by Soat1.
- Cholest-5-En-3B-Yl (9Z-Heptadecenoate) [endoplasmic_reticulum] + H2O [endoplasmic_reticulum] + 4.6449 prot_Q3TEL5 [cytoplasm] → 10Z-Heptadecenoic Acid [endoplasmic_reticulum] + Cholesterol [endoplasmic_reticulum] + H+ [endoplasmic_reticulum]. Steryl-Ester Acylhydrolase, encoded by Lipa.
- 10Z-Heptadecenoyl Coenzyme A [endoplasmic_reticulum] + Cholesterol [endoplasmic_reticulum] + 53587.4 prot_F6SMH4 [cytoplasm] → Cholest-5-En-3B-Yl (9Z-Heptadecenoate) [endoplasmic_reticulum] + CoA [endoplasmic_reticulum]. Acyl Coenzyme A:Cholesterol O-Acyltransferase, encoded by Soat2.
- Cholest-5-En-3B-Yl (9Z-Heptadecenoate) [endoplasmic_reticulum] + H2O [endoplasmic_reticulum] + 0.00421911 prot_Q64285 [cytoplasm] → 10Z-Heptadecenoic Acid [endoplasmic_reticulum] + Cholesterol [endoplasmic_reticulum] + H+ [endoplasmic_reticulum]. Steryl-Ester Acylhydrolase, encoded by Cel.
- 9Z-Heptadecenoyl Coenzyme A [endoplasmic_reticulum] + Cholesterol [endoplasmic_reticulum] + 106522 prot_Q06EZ3 [cytoplasm] → Cholesterol-Ester-9-Heptade [endoplasmic_reticulum] + CoA [endoplasmic_reticulum]. Acyl Coenzyme A:Cholesterol O-Acyltransferase, encoded by Soat1.
- Cholesterol-Ester-9-Heptade [endoplasmic_reticulum] + H2O [endoplasmic_reticulum] + 0.00290465 prot_Q3TEL5 [cytoplasm] → 9Z-Heptadecenoic Acid [endoplasmic_reticulum] + Cholesterol [endoplasmic_reticulum] + H+ [endoplasmic_reticulum]. Steryl-Ester Acylhydrolase, encoded by Lipa.
- 9Z-Heptadecenoyl Coenzyme A [endoplasmic_reticulum] + Cholesterol [endoplasmic_reticulum] + 53587.4 prot_F6SMH4 [cytoplasm] → Cholesterol-Ester-9-Heptade [endoplasmic_reticulum] + CoA [endoplasmic_reticulum]. Acyl Coenzyme A:Cholesterol O-Acyltransferase, encoded by Soat2.
- Cholesterol-Ester-9-Heptade [endoplasmic_reticulum] + H2O [endoplasmic_reticulum] + 0.00421911 prot_Q64285 [cytoplasm] → 9Z-Heptadecenoic Acid [endoplasmic_reticulum] + Cholesterol [endoplasmic_reticulum] + H+ [endoplasmic_reticulum]. Steryl-Ester Acylhydrolase, encoded by Cel.
- 13Z-Octadecenoyl Coenzyme A [endoplasmic_reticulum] + Cholesterol [endoplasmic_reticulum] + 106522 prot_Q06EZ3 [cytoplasm] → Cholesterol-Ester-13-Octade [endoplasmic_reticulum] + CoA [endoplasmic_reticulum]. Acyl Coenzyme A:Cholesterol O-Acyltransferase, encoded by Soat1.
- Cholesterol-Ester-13-Octade [endoplasmic_reticulum] + H2O [endoplasmic_reticulum] + 0.00290465 prot_Q3TEL5 [cytoplasm] → 13Z-Octadecenoic Acid [endoplasmic_reticulum] + Cholesterol [endoplasmic_reticulum] + H+ [endoplasmic_reticulum]. Steryl-Ester Acylhydrolase, encoded by Lipa.
- 13Z-Octadecenoyl Coenzyme A [endoplasmic_reticulum] + Cholesterol [endoplasmic_reticulum] + 53587.4 prot_F6SMH4 [cytoplasm] → Cholesterol-Ester-13-Octade [endoplasmic_reticulum] + CoA [endoplasmic_reticulum]. Acyl Coenzyme A:Cholesterol O-Acyltransferase, encoded by Soat2.
- Cholesterol-Ester-13-Octade [endoplasmic_reticulum] + H2O [endoplasmic_reticulum] + 0.00421911 prot_Q64285 [cytoplasm] → 13Z-Octadecenoic Acid [endoplasmic_reticulum] + Cholesterol [endoplasmic_reticulum] + H+ [endoplasmic_reticulum]. Steryl-Ester Acylhydrolase, encoded by Cel.
- Cholesterol [endoplasmic_reticulum] + 106522 prot_Q06EZ3 [cytoplasm] + 11Z-Octadecenoyl Coenzyme A [endoplasmic_reticulum] → Cholesterol-Ester-Cis-Vac [endoplasmic_reticulum] + CoA [endoplasmic_reticulum]. Acyl Coenzyme A:Cholesterol O-Acyltransferase, encoded by Soat1.
- Cholesterol-Ester-Cis-Vac [endoplasmic_reticulum] + H2O [endoplasmic_reticulum] + 0.00290465 prot_Q3TEL5 [cytoplasm] → Cholesterol [endoplasmic_reticulum] + H+ [endoplasmic_reticulum] + Vaccenic Acid [endoplasmic_reticulum]. Steryl-Ester Acylhydrolase, encoded by Lipa.
- Cholesterol [endoplasmic_reticulum] + 53587.4 prot_F6SMH4 [cytoplasm] + 11Z-Octadecenoyl Coenzyme A [endoplasmic_reticulum] → Cholesterol-Ester-Cis-Vac [endoplasmic_reticulum] + CoA [endoplasmic_reticulum]. Acyl Coenzyme A:Cholesterol O-Acyltransferase, encoded by Soat2.
- Cholesterol-Ester-Cis-Vac [endoplasmic_reticulum] + H2O [endoplasmic_reticulum] + 0.00421911 prot_Q64285 [cytoplasm] → Cholesterol [endoplasmic_reticulum] + H+ [endoplasmic_reticulum] + Vaccenic Acid [endoplasmic_reticulum]. Steryl-Ester Acylhydrolase, encoded by Cel.
- 9E-Octadecenoic Acid [endoplasmic_reticulum] + Cholesterol [endoplasmic_reticulum] + 106522 prot_Q06EZ3 [cytoplasm] → Cholesterol-Ester-9-Octa [endoplasmic_reticulum] + CoA [endoplasmic_reticulum]. Acyl Coenzyme A:Cholesterol O-Acyltransferase, encoded by Soat1.
- Cholesterol-Ester-9-Octa [endoplasmic_reticulum] + H2O [endoplasmic_reticulum] + 0.00290465 prot_Q3TEL5 [cytoplasm] → Cholesterol [endoplasmic_reticulum] + (9E)-Octadecenoic Acid [endoplasmic_reticulum] + H+ [endoplasmic_reticulum]. Steryl-Ester Acylhydrolase, encoded by Lipa.
- 9E-Octadecenoic Acid [endoplasmic_reticulum] + Cholesterol [endoplasmic_reticulum] + 53587.4 prot_F6SMH4 [cytoplasm] → Cholesterol-Ester-9-Octa [endoplasmic_reticulum] + CoA [endoplasmic_reticulum]. Acyl Coenzyme A:Cholesterol O-Acyltransferase, encoded by Soat2.
- Cholesterol-Ester-9-Octa [endoplasmic_reticulum] + H2O [endoplasmic_reticulum] + 0.00421911 prot_Q64285 [cytoplasm] → Cholesterol [endoplasmic_reticulum] + (9E)-Octadecenoic Acid [endoplasmic_reticulum] + H+ [endoplasmic_reticulum]. Steryl-Ester Acylhydrolase, encoded by Cel.
- Cholesterol [endoplasmic_reticulum] + (6Z,9Z)-Octadecadienoyl Coenzyme A [endoplasmic_reticulum] + 106522 prot_Q06EZ3 [cytoplasm] → Cholesterol-Ester-6,9-Octa [endoplasmic_reticulum] + CoA [endoplasmic_reticulum]. Acyl Coenzyme A:Cholesterol O-Acyltransferase, encoded by Soat1.
- Cholesterol-Ester-6,9-Octa [endoplasmic_reticulum] + H2O [endoplasmic_reticulum] + 0.00290465 prot_Q3TEL5 [cytoplasm] → Cholesterol [endoplasmic_reticulum] + H+ [endoplasmic_reticulum] + Linoelaidic Acid (All Trans C18:2) [endoplasmic_reticulum]. Steryl-Ester Acylhydrolase, encoded by Lipa.
- Cholesterol [endoplasmic_reticulum] + (6Z,9Z)-Octadecadienoyl Coenzyme A [endoplasmic_reticulum] + 53587.4 prot_F6SMH4 [cytoplasm] → Cholesterol-Ester-6,9-Octa [endoplasmic_reticulum] + CoA [endoplasmic_reticulum]. Acyl Coenzyme A:Cholesterol O-Acyltransferase, encoded by Soat2.
- Cholesterol-Ester-6,9-Octa [endoplasmic_reticulum] + H2O [endoplasmic_reticulum] + 0.00421911 prot_Q64285 [cytoplasm] → Cholesterol [endoplasmic_reticulum] + H+ [endoplasmic_reticulum] + Linoelaidic Acid (All Trans C18:2) [endoplasmic_reticulum]. Steryl-Ester Acylhydrolase, encoded by Cel.
- Nonadecanoyl Coenzyme A [endoplasmic_reticulum] + Cholesterol [endoplasmic_reticulum] + 106522 prot_Q06EZ3 [cytoplasm] → Cholest-5-En-3Beta-Yl Nonadecanoate [endoplasmic_reticulum] + CoA [endoplasmic_reticulum]. Acyl Coenzyme A:Cholesterol O-Acyltransferase, encoded by Soat1.
- Cholest-5-En-3Beta-Yl Nonadecanoate [endoplasmic_reticulum] + H2O [endoplasmic_reticulum] + 11.7012 prot_Q3TEL5 [cytoplasm] → Nonadecanoic Acid [endoplasmic_reticulum] + Cholesterol [endoplasmic_reticulum] + H+ [endoplasmic_reticulum]. Steryl-Ester Acylhydrolase, encoded by Lipa.
- Nonadecanoyl Coenzyme A [endoplasmic_reticulum] + Cholesterol [endoplasmic_reticulum] + 53587.4 prot_F6SMH4 [cytoplasm] → Cholest-5-En-3Beta-Yl Nonadecanoate [endoplasmic_reticulum] + CoA [endoplasmic_reticulum]. Acyl Coenzyme A:Cholesterol O-Acyltransferase, encoded by Soat2.
- Cholest-5-En-3Beta-Yl Nonadecanoate [endoplasmic_reticulum] + H2O [endoplasmic_reticulum] + 0.00421911 prot_Q64285 [cytoplasm] → Nonadecanoic Acid [endoplasmic_reticulum] + Cholesterol [endoplasmic_reticulum] + H+ [endoplasmic_reticulum]. Steryl-Ester Acylhydrolase, encoded by Cel.
- Arachidoyl Coenzyme A [endoplasmic_reticulum] + Cholesterol [endoplasmic_reticulum] + 106522 prot_Q06EZ3 [cytoplasm] → Cholest-5-En-3Beta-Yl Eicosanoate [endoplasmic_reticulum] + CoA [endoplasmic_reticulum]. Acyl Coenzyme A:Cholesterol O-Acyltransferase, encoded by Soat1.
- Cholest-5-En-3Beta-Yl Eicosanoate [endoplasmic_reticulum] + H2O [endoplasmic_reticulum] + 12.0346 prot_Q3TEL5 [cytoplasm] → Arachidic Acid [endoplasmic_reticulum] + Cholesterol [endoplasmic_reticulum] + H+ [endoplasmic_reticulum]. Steryl-Ester Acylhydrolase, encoded by Lipa.
- Arachidoyl Coenzyme A [endoplasmic_reticulum] + Cholesterol [endoplasmic_reticulum] + 53587.4 prot_F6SMH4 [cytoplasm] → Cholest-5-En-3Beta-Yl Eicosanoate [endoplasmic_reticulum] + CoA [endoplasmic_reticulum]. Acyl Coenzyme A:Cholesterol O-Acyltransferase, encoded by Soat2.
- Cholest-5-En-3Beta-Yl Eicosanoate [endoplasmic_reticulum] + H2O [endoplasmic_reticulum] + 0.00421911 prot_Q64285 [cytoplasm] → Arachidic Acid [endoplasmic_reticulum] + Cholesterol [endoplasmic_reticulum] + H+ [endoplasmic_reticulum]. Steryl-Ester Acylhydrolase, encoded by Cel.
- 13Z-Eicosenoyl Coenzyme A [endoplasmic_reticulum] + Cholesterol [endoplasmic_reticulum] + 106522 prot_Q06EZ3 [cytoplasm] → Cholesterol-Ester-13-Eicose [endoplasmic_reticulum] + CoA [endoplasmic_reticulum]. Acyl Coenzyme A:Cholesterol O-Acyltransferase, encoded by Soat1.
- Cholesterol-Ester-13-Eicose [endoplasmic_reticulum] + H2O [endoplasmic_reticulum] + 0.00290465 prot_Q3TEL5 [cytoplasm] → 13Z-Eicosenoic Acid [endoplasmic_reticulum] + Cholesterol [endoplasmic_reticulum] + H+ [endoplasmic_reticulum]. Steryl-Ester Acylhydrolase, encoded by Lipa.
- 13Z-Eicosenoyl Coenzyme A [endoplasmic_reticulum] + Cholesterol [endoplasmic_reticulum] + 53587.4 prot_F6SMH4 [cytoplasm] → Cholesterol-Ester-13-Eicose [endoplasmic_reticulum] + CoA [endoplasmic_reticulum]. Acyl Coenzyme A:Cholesterol O-Acyltransferase, encoded by Soat2.
- Cholesterol-Ester-13-Eicose [endoplasmic_reticulum] + H2O [endoplasmic_reticulum] + 0.00421911 prot_Q64285 [cytoplasm] → 13Z-Eicosenoic Acid [endoplasmic_reticulum] + Cholesterol [endoplasmic_reticulum] + H+ [endoplasmic_reticulum]. Steryl-Ester Acylhydrolase, encoded by Cel.
- 11Z-Eicosenoyl Coenzyme A [endoplasmic_reticulum] + Cholesterol [endoplasmic_reticulum] + 106522 prot_Q06EZ3 [cytoplasm] → Cholest-5-En-3Beta-Yl (11Z-Eicosenoate) [endoplasmic_reticulum] + CoA [endoplasmic_reticulum]. Acyl Coenzyme A:Cholesterol O-Acyltransferase, encoded by Soat1.
- Cholest-5-En-3Beta-Yl (11Z-Eicosenoate) [endoplasmic_reticulum] + H2O [endoplasmic_reticulum] + 5.24497 prot_Q3TEL5 [cytoplasm] → 11-Cis-Eicosenoate [endoplasmic_reticulum] + Cholesterol [endoplasmic_reticulum] + H+ [endoplasmic_reticulum]. Steryl-Ester Acylhydrolase, encoded by Lipa.
- 11Z-Eicosenoyl Coenzyme A [endoplasmic_reticulum] + Cholesterol [endoplasmic_reticulum] + 53587.4 prot_F6SMH4 [cytoplasm] → Cholest-5-En-3Beta-Yl (11Z-Eicosenoate) [endoplasmic_reticulum] + CoA [endoplasmic_reticulum]. Acyl Coenzyme A:Cholesterol O-Acyltransferase, encoded by Soat2.
- Cholest-5-En-3Beta-Yl (11Z-Eicosenoate) [endoplasmic_reticulum] + H2O [endoplasmic_reticulum] + 0.00421911 prot_Q64285 [cytoplasm] → 11-Cis-Eicosenoate [endoplasmic_reticulum] + Cholesterol [endoplasmic_reticulum] + H+ [endoplasmic_reticulum]. Steryl-Ester Acylhydrolase, encoded by Cel.
- 9Z-Eicosenoyl Coenzyme A [endoplasmic_reticulum] + Cholesterol [endoplasmic_reticulum] + 106522 prot_Q06EZ3 [cytoplasm] → Cholesterol-Ester-9-Eicose [endoplasmic_reticulum] + CoA [endoplasmic_reticulum]. Acyl Coenzyme A:Cholesterol O-Acyltransferase, encoded by Soat1.
- Cholesterol-Ester-9-Eicose [endoplasmic_reticulum] + H2O [endoplasmic_reticulum] + 0.00290465 prot_Q3TEL5 [cytoplasm] → 9Z-Eicosenoic Acid [endoplasmic_reticulum] + Cholesterol [endoplasmic_reticulum] + H+ [endoplasmic_reticulum]. Steryl-Ester Acylhydrolase, encoded by Lipa.
- 9Z-Eicosenoyl Coenzyme A [endoplasmic_reticulum] + Cholesterol [endoplasmic_reticulum] + 53587.4 prot_F6SMH4 [cytoplasm] → Cholesterol-Ester-9-Eicose [endoplasmic_reticulum] + CoA [endoplasmic_reticulum]. Acyl Coenzyme A:Cholesterol O-Acyltransferase, encoded by Soat2.
- Cholesterol-Ester-9-Eicose [endoplasmic_reticulum] + H2O [endoplasmic_reticulum] + 0.00421911 prot_Q64285 [cytoplasm] → 9Z-Eicosenoic Acid [endoplasmic_reticulum] + Cholesterol [endoplasmic_reticulum] + H+ [endoplasmic_reticulum]. Steryl-Ester Acylhydrolase, encoded by Cel.
- 8Z,11Z-Eicosadienoyl Coenzyme A [endoplasmic_reticulum] + Cholesterol [endoplasmic_reticulum] + 106522 prot_Q06EZ3 [cytoplasm] → Cholesterol-Ester-8,11-Eico [endoplasmic_reticulum] + CoA [endoplasmic_reticulum]. Acyl Coenzyme A:Cholesterol O-Acyltransferase, encoded by Soat1.
- Cholesterol-Ester-8,11-Eico [endoplasmic_reticulum] + H2O [endoplasmic_reticulum] + 0.00290465 prot_Q3TEL5 [cytoplasm] → 8Z,11Z-Eicosadienoic Acid [endoplasmic_reticulum] + Cholesterol [endoplasmic_reticulum] + H+ [endoplasmic_reticulum]. Steryl-Ester Acylhydrolase, encoded by Lipa.
- 8Z,11Z-Eicosadienoyl Coenzyme A [endoplasmic_reticulum] + Cholesterol [endoplasmic_reticulum] + 53587.4 prot_F6SMH4 [cytoplasm] → Cholesterol-Ester-8,11-Eico [endoplasmic_reticulum] + CoA [endoplasmic_reticulum]. Acyl Coenzyme A:Cholesterol O-Acyltransferase, encoded by Soat2.
- Cholesterol-Ester-8,11-Eico [endoplasmic_reticulum] + H2O [endoplasmic_reticulum] + 0.00421911 prot_Q64285 [cytoplasm] → 8Z,11Z-Eicosadienoic Acid [endoplasmic_reticulum] + Cholesterol [endoplasmic_reticulum] + H+ [endoplasmic_reticulum]. Steryl-Ester Acylhydrolase, encoded by Cel.
- 5Z,8Z,11Z-Eicosatrienoyl Coenzyme A [endoplasmic_reticulum] + Cholesterol [endoplasmic_reticulum] + 106522 prot_Q06EZ3 [cytoplasm] → Cholesterol-Ester-5,8,11-Eico [endoplasmic_reticulum] + CoA [endoplasmic_reticulum]. Acyl Coenzyme A:Cholesterol O-Acyltransferase, encoded by Soat1.
- Cholesterol-Ester-5,8,11-Eico [endoplasmic_reticulum] + H2O [endoplasmic_reticulum] + 0.00290465 prot_Q3TEL5 [cytoplasm] → 5Z,8Z,11Z-Eicosatrienoic Acid [endoplasmic_reticulum] + Cholesterol [endoplasmic_reticulum]. Steryl-Ester Acylhydrolase, encoded by Lipa.
- 5Z,8Z,11Z-Eicosatrienoyl Coenzyme A [endoplasmic_reticulum] + Cholesterol [endoplasmic_reticulum] + 53587.4 prot_F6SMH4 [cytoplasm] → Cholesterol-Ester-5,8,11-Eico [endoplasmic_reticulum] + CoA [endoplasmic_reticulum]. Acyl Coenzyme A:Cholesterol O-Acyltransferase, encoded by Soat2.
- Cholesterol-Ester-5,8,11-Eico [endoplasmic_reticulum] + H2O [endoplasmic_reticulum] + 0.00421911 prot_Q64285 [cytoplasm] → 5Z,8Z,11Z-Eicosatrienoic Acid [endoplasmic_reticulum] + Cholesterol [endoplasmic_reticulum]. Steryl-Ester Acylhydrolase, encoded by Cel.
- Heneicosanoyl Coenzyme A [endoplasmic_reticulum] + Cholesterol [endoplasmic_reticulum] + 106522 prot_Q06EZ3 [cytoplasm] → Cholesterol-Ester-Heneico [endoplasmic_reticulum] + CoA [endoplasmic_reticulum]. Acyl Coenzyme A:Cholesterol O-Acyltransferase, encoded by Soat1.
- Cholesterol-Ester-Heneico [endoplasmic_reticulum] + H2O [endoplasmic_reticulum] + 0.00290465 prot_Q3TEL5 [cytoplasm] → Heneicosanoic Acid [endoplasmic_reticulum] + Cholesterol [endoplasmic_reticulum] + H+ [endoplasmic_reticulum]. Steryl-Ester Acylhydrolase, encoded by Lipa.
- Heneicosanoyl Coenzyme A [endoplasmic_reticulum] + Cholesterol [endoplasmic_reticulum] + 53587.4 prot_F6SMH4 [cytoplasm] → Cholesterol-Ester-Heneico [endoplasmic_reticulum] + CoA [endoplasmic_reticulum]. Acyl Coenzyme A:Cholesterol O-Acyltransferase, encoded by Soat2.
- Cholesterol-Ester-Heneico [endoplasmic_reticulum] + H2O [endoplasmic_reticulum] + 0.00421911 prot_Q64285 [cytoplasm] → Heneicosanoic Acid [endoplasmic_reticulum] + Cholesterol [endoplasmic_reticulum] + H+ [endoplasmic_reticulum]. Steryl-Ester Acylhydrolase, encoded by Cel.
- Cholesterol [endoplasmic_reticulum] + Docosanoyl Coenzyme A [endoplasmic_reticulum] + 106522 prot_Q06EZ3 [cytoplasm] → Cholest-5-En-3Beta-Yl Docosanoate [endoplasmic_reticulum] + CoA [endoplasmic_reticulum]. Acyl Coenzyme A:Cholesterol O-Acyltransferase, encoded by Soat1.
- Cholest-5-En-3Beta-Yl Docosanoate [endoplasmic_reticulum] + H2O [endoplasmic_reticulum] + 12.6835 prot_Q3TEL5 [cytoplasm] → Cholesterol [endoplasmic_reticulum] + Docosanoic Acid [endoplasmic_reticulum] + H+ [endoplasmic_reticulum]. Steryl-Ester Acylhydrolase, encoded by Lipa.
- Cholesterol [endoplasmic_reticulum] + Docosanoyl Coenzyme A [endoplasmic_reticulum] + 53587.4 prot_F6SMH4 [cytoplasm] → Cholest-5-En-3Beta-Yl Docosanoate [endoplasmic_reticulum] + CoA [endoplasmic_reticulum]. Acyl Coenzyme A:Cholesterol O-Acyltransferase, encoded by Soat2.
- Cholest-5-En-3Beta-Yl Docosanoate [endoplasmic_reticulum] + H2O [endoplasmic_reticulum] + 0.00421911 prot_Q64285 [cytoplasm] → Cholesterol [endoplasmic_reticulum] + Docosanoic Acid [endoplasmic_reticulum] + H+ [endoplasmic_reticulum]. Steryl-Ester Acylhydrolase, encoded by Cel.
- Docosenoyl Coenzyme A [endoplasmic_reticulum] + Cholesterol [endoplasmic_reticulum] + 106522 prot_Q06EZ3 [cytoplasm] → Cholest-5-En-3B-Yl (13Z-Docosenoate) [endoplasmic_reticulum] + CoA [endoplasmic_reticulum]. Acyl Coenzyme A:Cholesterol O-Acyltransferase, encoded by Soat1.
- Cholest-5-En-3B-Yl (13Z-Docosenoate) [endoplasmic_reticulum] + H2O [endoplasmic_reticulum] + 5.6373 prot_Q3TEL5 [cytoplasm] → Cholesterol [endoplasmic_reticulum] + 13-Docosenoate [endoplasmic_reticulum] + H+ [endoplasmic_reticulum]. Steryl-Ester Acylhydrolase, encoded by Lipa.
- Docosenoyl Coenzyme A [endoplasmic_reticulum] + Cholesterol [endoplasmic_reticulum] + 53587.4 prot_F6SMH4 [cytoplasm] → Cholest-5-En-3B-Yl (13Z-Docosenoate) [endoplasmic_reticulum] + CoA [endoplasmic_reticulum]. Acyl Coenzyme A:Cholesterol O-Acyltransferase, encoded by Soat2.
- Cholest-5-En-3B-Yl (13Z-Docosenoate) [endoplasmic_reticulum] + H2O [endoplasmic_reticulum] + 0.00421911 prot_Q64285 [cytoplasm] → Cholesterol [endoplasmic_reticulum] + 13-Docosenoate [endoplasmic_reticulum] + H+ [endoplasmic_reticulum]. Steryl-Ester Acylhydrolase, encoded by Cel.
- 11Z-Docosenoyl Coenzyme A [endoplasmic_reticulum] + Cholesterol [endoplasmic_reticulum] + 106522 prot_Q06EZ3 [cytoplasm] → Cholesterol-Ester-11-Docose [endoplasmic_reticulum] + CoA [endoplasmic_reticulum]. Acyl Coenzyme A:Cholesterol O-Acyltransferase, encoded by Soat1.
- Cholesterol-Ester-11-Docose [endoplasmic_reticulum] + H2O [endoplasmic_reticulum] + 0.00290465 prot_Q3TEL5 [cytoplasm] → 11Z-Docosenoic Acid [endoplasmic_reticulum] + Cholesterol [endoplasmic_reticulum] + H+ [endoplasmic_reticulum]. Steryl-Ester Acylhydrolase, encoded by Lipa.
- 11Z-Docosenoyl Coenzyme A [endoplasmic_reticulum] + Cholesterol [endoplasmic_reticulum] + 53587.4 prot_F6SMH4 [cytoplasm] → Cholesterol-Ester-11-Docose [endoplasmic_reticulum] + CoA [endoplasmic_reticulum]. Acyl Coenzyme A:Cholesterol O-Acyltransferase, encoded by Soat2.
- Cholesterol-Ester-11-Docose [endoplasmic_reticulum] + H2O [endoplasmic_reticulum] + 0.00421911 prot_Q64285 [cytoplasm] → 11Z-Docosenoic Acid [endoplasmic_reticulum] + Cholesterol [endoplasmic_reticulum] + H+ [endoplasmic_reticulum]. Steryl-Ester Acylhydrolase, encoded by Cel.
- Tricosanoyl Coenzyme A [endoplasmic_reticulum] + Cholesterol [endoplasmic_reticulum] + 106522 prot_Q06EZ3 [cytoplasm] → Cholesterol-Ester-Trico [endoplasmic_reticulum] + CoA [endoplasmic_reticulum]. Acyl Coenzyme A:Cholesterol O-Acyltransferase, encoded by Soat1.
- Cholesterol-Ester-Trico [endoplasmic_reticulum] + H2O [endoplasmic_reticulum] + 0.00290465 prot_Q3TEL5 [cytoplasm] → Tricosanoic Acid [endoplasmic_reticulum] + Cholesterol [endoplasmic_reticulum] + H+ [endoplasmic_reticulum]. Steryl-Ester Acylhydrolase, encoded by Lipa.
- Tricosanoyl Coenzyme A [endoplasmic_reticulum] + Cholesterol [endoplasmic_reticulum] + 53587.4 prot_F6SMH4 [cytoplasm] → Cholesterol-Ester-Trico [endoplasmic_reticulum] + CoA [endoplasmic_reticulum]. Acyl Coenzyme A:Cholesterol O-Acyltransferase, encoded by Soat2.
- Cholesterol-Ester-Trico [endoplasmic_reticulum] + H2O [endoplasmic_reticulum] + 0.00421911 prot_Q64285 [cytoplasm] → Tricosanoic Acid [endoplasmic_reticulum] + Cholesterol [endoplasmic_reticulum] + H+ [endoplasmic_reticulum]. Steryl-Ester Acylhydrolase, encoded by Cel.
- Cholesterol [endoplasmic_reticulum] + 106522 prot_Q06EZ3 [cytoplasm] + Tetracosanoyl Coenzyme A [endoplasmic_reticulum] → Cholesterol-Ester-Tetraco [endoplasmic_reticulum] + CoA [endoplasmic_reticulum]. Acyl Coenzyme A:Cholesterol O-Acyltransferase, encoded by Soat1.
- Cholesterol-Ester-Tetraco [endoplasmic_reticulum] + H2O [endoplasmic_reticulum] + 0.00290465 prot_Q3TEL5 [cytoplasm] → Cholesterol [endoplasmic_reticulum] + H+ [endoplasmic_reticulum] + Lignocerate [endoplasmic_reticulum]. Steryl-Ester Acylhydrolase, encoded by Lipa.
- Cholesterol [endoplasmic_reticulum] + 53587.4 prot_F6SMH4 [cytoplasm] + Tetracosanoyl Coenzyme A [endoplasmic_reticulum] → Cholesterol-Ester-Tetraco [endoplasmic_reticulum] + CoA [endoplasmic_reticulum]. Acyl Coenzyme A:Cholesterol O-Acyltransferase, encoded by Soat2.
- Cholesterol-Ester-Tetraco [endoplasmic_reticulum] + H2O [endoplasmic_reticulum] + 0.00421911 prot_Q64285 [cytoplasm] → Cholesterol [endoplasmic_reticulum] + H+ [endoplasmic_reticulum] + Lignocerate [endoplasmic_reticulum]. Steryl-Ester Acylhydrolase, encoded by Cel.
- Cholesterol [endoplasmic_reticulum] + Cis-15-Tetracosenoyl Coenzyme A [endoplasmic_reticulum] + 106522 prot_Q06EZ3 [cytoplasm] → Cholest-5-En-3Beta-Yl (15Z-Tetracosenoate) [endoplasmic_reticulum] + CoA [endoplasmic_reticulum]. Acyl Coenzyme A:Cholesterol O-Acyltransferase, encoded by Soat1.
- Cholest-5-En-3Beta-Yl (15Z-Tetracosenoate) [endoplasmic_reticulum] + H2O [endoplasmic_reticulum] + 0.00290465 prot_Q3TEL5 [cytoplasm] → Cholesterol [endoplasmic_reticulum] + H+ [endoplasmic_reticulum] + Nervonic Acid [endoplasmic_reticulum]. Steryl-Ester Acylhydrolase, encoded by Lipa.
- Cholesterol [endoplasmic_reticulum] + Cis-15-Tetracosenoyl Coenzyme A [endoplasmic_reticulum] + 53587.4 prot_F6SMH4 [cytoplasm] → Cholest-5-En-3Beta-Yl (15Z-Tetracosenoate) [endoplasmic_reticulum] + CoA [endoplasmic_reticulum]. Acyl Coenzyme A:Cholesterol O-Acyltransferase, encoded by Soat2.
- Cholest-5-En-3Beta-Yl (15Z-Tetracosenoate) [endoplasmic_reticulum] + H2O [endoplasmic_reticulum] + 0.00421911 prot_Q64285 [cytoplasm] → Cholesterol [endoplasmic_reticulum] + H+ [endoplasmic_reticulum] + Nervonic Acid [endoplasmic_reticulum]. Steryl-Ester Acylhydrolase, encoded by Cel.
- Cholesterol [endoplasmic_reticulum] + Hexacosanoyl Coenzyme A [endoplasmic_reticulum] + 106522 prot_Q06EZ3 [cytoplasm] → Cholesterol-Ester-Hexacosa [endoplasmic_reticulum] + CoA [endoplasmic_reticulum]. Acyl Coenzyme A:Cholesterol O-Acyltransferase, encoded by Soat1.
- Cholesterol-Ester-Hexacosa [endoplasmic_reticulum] + H2O [endoplasmic_reticulum] + 0.00290465 prot_Q3TEL5 [cytoplasm] → Cholesterol [endoplasmic_reticulum] + H+ [endoplasmic_reticulum] + Cerotic Acid [endoplasmic_reticulum]. Steryl-Ester Acylhydrolase, encoded by Lipa.
- Cholesterol [endoplasmic_reticulum] + Hexacosanoyl Coenzyme A [endoplasmic_reticulum] + 53587.4 prot_F6SMH4 [cytoplasm] → Cholesterol-Ester-Hexacosa [endoplasmic_reticulum] + CoA [endoplasmic_reticulum]. Acyl Coenzyme A:Cholesterol O-Acyltransferase, encoded by Soat2.
- Cholesterol-Ester-Hexacosa [endoplasmic_reticulum] + H2O [endoplasmic_reticulum] + 0.00421911 prot_Q64285 [cytoplasm] → Cholesterol [endoplasmic_reticulum] + H+ [endoplasmic_reticulum] + Cerotic Acid [endoplasmic_reticulum]. Steryl-Ester Acylhydrolase, encoded by Cel.
- 17Z-Hexacosenoyl Coenzyme A [endoplasmic_reticulum] + Cholesterol [endoplasmic_reticulum] + 106522 prot_Q06EZ3 [cytoplasm] → Cholesterol-Ester-Hexecose [endoplasmic_reticulum] + CoA [endoplasmic_reticulum]. Acyl Coenzyme A:Cholesterol O-Acyltransferase, encoded by Soat1.

Subsystem: Cholesterol metabolism